# Degradation of aromatic compounds - Cupriavidus necator NH9
KEGG pathway cuh01220
Organism: Cupriavidus necator NH9 (Prokaryotes > Bacteria > Betaproteobacteria > Cupriavidus)
Projected from a reference pathway through KEGG orthologs, so not all of it need apply to this organism.
Class: Pathway map

## Benzoate degradation, benzoate => catechol / methylbenzoate => methylcatechol (module M00551, complete in this genome)
1. Benzoate => (1R,6S)-1,6-Dihydroxycyclohexa-2,4-diene-1-carboxylate. Benzoate + NADH + H+ + Oxygen <=> (1R,6S)-1,6-Dihydroxycyclohexa-2,4-diene-1-carboxylate + NAD+ (R05621, EC 1.14.12.10). Catalysed by benzoate/toluate 1,2-dioxygenase subunit alpha: benA (BJN34_08560); benzoate/toluate 1,2-dioxygenase subunit beta: benB (BJN34_08565); benzoate/toluate 1,2-dioxygenase reductase component: benC (BJN34_08570).
2. (1R,6S)-1,6-Dihydroxycyclohexa-2,4-diene-1-carboxylate => Catechol. (1R,6S)-1,6-Dihydroxycyclohexa-2,4-diene-1-carboxylate + NAD+ <=> Catechol + NADH + CO2 + H+ (R00813, EC 1.3.1.25). Catalysed by dihydroxycyclohexadiene carboxylate dehydrogenase: benD (BJN34_08575).
3. New starting compound: Toluate => cis-1,2-Dihydroxy-4-methylcyclohexa-3,5-diene-1-carboxylate. Toluate + Oxygen + NADH + H+ <=> cis-1,2-Dihydroxy-4-methylcyclohexa-3,5-diene-1-carboxylate + NAD+ (R05290, EC 1.14.12.-). Catalysed by benzoate/toluate 1,2-dioxygenase subunit alpha: benA; benzoate/toluate 1,2-dioxygenase subunit beta: benB; benzoate/toluate 1,2-dioxygenase reductase component: benC.
4. cis-1,2-Dihydroxy-4-methylcyclohexa-3,5-diene-1-carboxylate => 4-Methylcatechol. cis-1,2-Dihydroxy-4-methylcyclohexa-3,5-diene-1-carboxylate + NAD+ <=> 4-Methylcatechol + CO2 + NADH + H+ (R05292, EC 1.3.1.67). Catalysed by dihydroxycyclohexadiene carboxylate dehydrogenase: benD.
5. New starting compound: o-Toluate => 1,2-Dihydroxy-6-methylcyclohexa-3,5-dienecarboxylate. o-Toluate + Oxygen + NADH + H+ <=> 1,2-Dihydroxy-6-methylcyclohexa-3,5-dienecarboxylate + NAD+ (R05428, EC 1.14.12.-). Catalysed by benzoate/toluate 1,2-dioxygenase subunit alpha: benA; benzoate/toluate 1,2-dioxygenase subunit beta: benB; benzoate/toluate 1,2-dioxygenase reductase component: benC.
6. 1,2-Dihydroxy-6-methylcyclohexa-3,5-dienecarboxylate => 2,3-Dihydroxytoluene. 1,2-Dihydroxy-6-methylcyclohexa-3,5-dienecarboxylate + NAD+ <=> 2,3-Dihydroxytoluene + NADH + CO2 + H+ (R05314, EC 1.3.1.68). Catalysed by dihydroxycyclohexadiene carboxylate dehydrogenase: benD.
7. New starting compound: m-Methylbenzoate => 1,6-Dihydroxy-5-methylcyclohexa-2,4-dienecarboxylate. m-Methylbenzoate + NADH + Oxygen + H+ <=> 1,6-Dihydroxy-5-methylcyclohexa-2,4-dienecarboxylate + NAD+ (R05665, EC 1.14.12.-). Catalysed by benzoate/toluate 1,2-dioxygenase subunit alpha: benA; benzoate/toluate 1,2-dioxygenase subunit beta: benB; benzoate/toluate 1,2-dioxygenase reductase component: benC.
8. 1,6-Dihydroxy-5-methylcyclohexa-2,4-dienecarboxylate => 2,3-Dihydroxytoluene. 1,6-Dihydroxy-5-methylcyclohexa-2,4-dienecarboxylate + NAD+ <=> 2,3-Dihydroxytoluene + CO2 + NADH + H+ (R05309, EC 1.3.1.-). Catalysed by dihydroxycyclohexadiene carboxylate dehydrogenase: benD.

## Catechol ortho-cleavage, catechol => 3-oxoadipate (module M00568, complete in this genome)
1. Catechol => cis,cis-Muconate. Catechol + Oxygen <=> cis,cis-Muconate (R00817, EC 1.13.11.1). Catalysed by catechol 1,2-dioxygenase: BJN34_08555, BJN34_18150, BJN34_26685.
2. cis,cis-Muconate <=> (S)-5-Oxo-2,5-dihydrofuran-2-acetate (R06989, EC 5.5.1.1). Catalysed by muconate cycloisomerase: BJN34_24340.
3. (S)-5-Oxo-2,5-dihydrofuran-2-acetate <=> 2-Oxo-2,3-dihydrofuran-5-acetate (R06990, EC 5.3.3.4). Catalysed by muconolactone D-isomerase: BJN34_29745.
4. 2-Oxo-2,3-dihydrofuran-5-acetate => 3-Oxoadipate. 2-Oxo-2,3-dihydrofuran-5-acetate + H2O <=> 3-Oxoadipate (R02991, EC 3.1.1.24). Catalysed by 3-oxoadipate enol-lactonase: BJN34_00650, BJN34_29740; 3-oxoadipate enol-lactonase / 4-carboxymuconolactone decarboxylase: BJN34_33845.

## Catechol meta-cleavage, catechol => acetyl-CoA / 4-methylcatechol => propanoyl-CoA (module M00569, partly present)
1. Catechol => 2-Hydroxymuconate semialdehyde. Reaction R00816. No gene is listed for this step.
2. 2-Hydroxymuconate semialdehyde => 2-Hydroxymuconate. Reaction R02762. No gene is listed for this step.
3. 2-Hydroxymuconate <=> gamma-Oxalocrotonate (R03966, EC 5.3.2.6). Catalysed by 4-oxalocrotonate tautomerase: BJN34_14875, BJN34_16965, BJN34_22250, BJN34_22425.
4. gamma-Oxalocrotonate => 2-Hydroxy-2,4-pentadienoate. Reaction R02602. No gene is listed for this step.
5. 2-Hydroxy-2,4-pentadienoate => 4-Hydroxy-2-oxopentanoate. 2-Hydroxy-2,4-pentadienoate + H2O <=> 4-Hydroxy-2-oxopentanoate (R02601, EC 4.2.1.80). Catalysed by 2-keto-4-pentenoate hydratase: BJN34_26410; 2-oxopent-4-enoate/cis-2-oxohex-4-enoate hydratase: BJN34_30960.
6. 4-Hydroxy-2-oxopentanoate => Pyruvate + Acetaldehyde. Acetaldehyde + Pyruvate <=> 4-Hydroxy-2-oxopentanoate (R00750, EC 4.1.3.39). Catalysed by 4-hydroxy 2-oxovalerate aldolase: BJN34_09355, BJN34_26430; 4-hydroxy-2-oxovalerate/4-hydroxy-2-oxohexanoate aldolase: BJN34_24650.
7. Acetaldehyde => Acetyl-CoA. Acetaldehyde + CoA + NAD+ <=> Acetyl-CoA + NADH + H+ (R00228, EC 1.2.1.10). Catalysed by acetaldehyde dehydrogenase: BJN34_09350, BJN34_26425; acetaldehyde/propanal dehydrogenase: BJN34_24655.
8. New starting compound: 4-Methylcatechol => 2-Hydroxy-5-methyl-cis,cis-muconic semialdehyde. Reaction R05295. No gene is listed for this step.
9. 2-Hydroxy-5-methyl-cis,cis-muconic semialdehyde => 2-Hydroxy-5-methyl-cis,cis-muconate. Reaction R05353. No gene is listed for this step.
10. 2-Hydroxy-5-methyl-cis,cis-muconate <=> 2-Oxo-5-methyl-cis-muconate (R05389, EC 5.3.2.6). Catalysed by 4-oxalocrotonate tautomerase: BJN34_14875, BJN34_16965, BJN34_22250, BJN34_22425.
11. 2-Oxo-5-methyl-cis-muconate => 2-Hydroxy-cis-hex-2,4-dienoate. Reaction R05374. No gene is listed for this step.
12. 2-Hydroxy-cis-hex-2,4-dienoate => 4-Hydroxy-2-oxohexanoic acid. 2-Hydroxy-cis-hex-2,4-dienoate + H2O <=> 4-Hydroxy-2-oxohexanoic acid (R05864, EC 4.2.1.132). Catalysed by 2-oxopent-4-enoate/cis-2-oxohex-4-enoate hydratase: BJN34_30960.
13. 4-Hydroxy-2-oxohexanoic acid => Pyruvate + Propanal. Propanal + Pyruvate <=> 4-Hydroxy-2-oxohexanoic acid (R05298, EC 4.1.3.43). Catalysed by 4-hydroxy-2-oxovalerate/4-hydroxy-2-oxohexanoate aldolase: BJN34_24650.
14. Propanal => Propanoyl-CoA. Propanal + NAD+ + CoA <=> Propanoyl-CoA + NADH + H+ (R09097, EC 1.2.1.87). Catalysed by acetaldehyde/propanal dehydrogenase: BJN34_24655.

## Xylene degradation, xylene => methylbenzoate (module M00537, partly present)
1. p-Xylene => 4-Methylbenzyl alcohol. Reaction R05288. No gene is listed for this step.
2. 4-Methylbenzyl alcohol => p-Tolualdehyde. 4-Methylbenzyl alcohol + NAD+ <=> p-Tolualdehyde + NADH + H+ (R05282, EC 1.1.1.90). Catalysed by aryl-alcohol dehydrogenase: BJN34_31480.
3. p-Tolualdehyde => Toluate. p-Tolualdehyde + NADP+ + H2O <=> Toluate + NADPH + H+ (R05289, EC 1.2.1.28). Catalysed by benzaldehyde dehydrogenase (NAD): BJN34_05890.
4. New starting compound: o-Xylene => 2-Methylbenzyl alcohol. Reaction R05442. No gene is listed for this step.
5. 2-Methylbenzyl alcohol => 2-Methylbenzaldehyde. 2-Methylbenzyl alcohol + NAD+ <=> 2-Methylbenzaldehyde + NADH + H+ (R05348, EC 1.1.1.90). Catalysed by aryl-alcohol dehydrogenase: BJN34_31480.
6. 2-Methylbenzaldehyde => o-Toluate. 2-Methylbenzaldehyde + NADP+ + H2O <=> o-Toluate + NADPH + H+ (R05663, EC 1.2.1.28). Catalysed by benzaldehyde dehydrogenase (NAD): BJN34_05890.
7. New starting compound: m-Xylene => 3-Methylbenzyl alcohol. Reaction R05443. No gene is listed for this step.
8. 3-Methylbenzyl alcohol => 3-Methylbenzaldehyde. 3-Methylbenzyl alcohol + NAD+ <=> 3-Methylbenzaldehyde + NADH + H+ (R05347, EC 1.1.1.90). Catalysed by aryl-alcohol dehydrogenase: BJN34_31480.
9. 3-Methylbenzaldehyde => m-Methylbenzoate. 3-Methylbenzaldehyde + NADP+ + H2O <=> m-Methylbenzoate + NADPH + H+ (R05664, EC 1.2.1.28). Catalysed by benzaldehyde dehydrogenase (NAD): BJN34_05890.

## Trans-cinnamate degradation, trans-cinnamate => acetyl-CoA (module M00545, partly present)
1. trans-Cinnamate => cis-3-(3-Carboxyethenyl)-3,5-cyclohexadiene-1,2-diol. trans-Cinnamate + Oxygen + NADH + H+ <=> cis-3-(3-Carboxyethenyl)-3,5-cyclohexadiene-1,2-diol + NAD+ (R06783, EC 1.14.12.19). Catalysed by 3-phenylpropionate/trans-cinnamate dioxygenase ferredoxin reductase component: BJN34_09625, BJN34_15065, BJN34_18160, BJN34_29235, BJN34_29475; 3-phenylpropionate/trans-cinnamate dioxygenase ferredoxin component: BJN34_28140, BJN34_28530, BJN34_29470.
2. cis-3-(3-Carboxyethenyl)-3,5-cyclohexadiene-1,2-diol => trans-2,3-Dihydroxycinnamate. Reaction R06785. No gene is listed for this step.
3. From the substrate of step 1: trans-Cinnamate => trans-3-Hydroxycinnamate. Reaction R06781. No gene is listed for this step.
4. trans-3-Hydroxycinnamate => trans-2,3-Dihydroxycinnamate. trans-3-Hydroxycinnamate + Oxygen + NADH + H+ <=> trans-2,3-Dihydroxycinnamate + H2O + NAD+ (R06787, EC 1.14.13.127). Catalysed by 3-(3-hydroxy-phenyl)propionate hydroxylase: BJN34_26025, BJN34_29590.
5. trans-2,3-Dihydroxycinnamate => 2-Hydroxy-6-ketononatrienedioate. Reaction R06788. No gene is listed for this step.
6. 2-Hydroxy-6-ketononatrienedioate => 2-Hydroxy-2,4-pentadienoate. Reaction R06789. No gene is listed for this step.
7. 2-Hydroxy-2,4-pentadienoate => 4-Hydroxy-2-oxopentanoate. Reaction R02601 (BJN34_26410, BJN34_30960), as in step 5 of module M00569.
8. 4-Hydroxy-2-oxopentanoate => Acetaldehyde. Reaction R00750 (BJN34_09355, BJN34_26430, BJN34_24650), as in step 6 of module M00569.
9. Acetaldehyde => Acetyl-CoA. Reaction R00228 (BJN34_09350, BJN34_26425, BJN34_24655), as in step 7 of module M00569.

## Toluene degradation, toluene => benzoate (module M00538, partly present)
1. Toluene => Benzyl alcohol. Benzyl alcohol + 2 Oxidized ferredoxin + H2O <=> Toluene + Oxygen + 2 Reduced ferredoxin + 2 H+ (R02550, EC 1.14.15.26, 1.14.13.-). Catalysed by toluene monooxygenase system ferredoxin subunit: BJN34_22335; toluene monooxygenase electron transfer component: BJN34_09360, BJN34_22330.
2. Benzyl alcohol => Benzaldehyde. Benzyl alcohol + NAD+ <=> Benzaldehyde + NADH + H+ (R01763, EC 1.1.1.90). Catalysed by aryl-alcohol dehydrogenase: BJN34_31480.
3. Benzaldehyde => Benzoate. Benzaldehyde + NAD+ + H2O <=> Benzoate + NADH + H+ (R01419, EC 1.2.1.28). Catalysed by benzaldehyde dehydrogenase (NAD): BJN34_05890.

## Further reactions
* Naphthalene => cis-1,2-Dihydronaphthalene-1,2-diol. Naphthalene + Oxygen + NADH + H+ <=> cis-1,2-Dihydronaphthalene-1,2-diol + NAD+ (R02968, EC 1.14.12.12). Catalysed by naphthalene 1,2-dioxygenase ferredoxin component: BJN34_29230.
* 2-Hydroxy-5-carboxymethylmuconate semialdehyde => 5-Carboxymethyl-2-hydroxymuconate. 2-Hydroxy-5-carboxymethylmuconate semialdehyde + NAD+ + H2O <=> 5-Carboxymethyl-2-hydroxymuconate + NADH + H+ (R04418, EC 1.2.1.60). Catalysed by 5-carboxymethyl-2-hydroxymuconic-semialdehyde dehydrogenase: BJN34_36445.
* 5-Carboxymethyl-2-hydroxymuconate <=> 5-Carboxy-2-oxohept-3-enedioate (R04379, EC 5.3.3.10). Catalysed by 5-carboxymethyl-2-hydroxymuconate isomerase: BJN34_27870, BJN34_30235.
* 2-Hydroxycyclohexane-1-carbonyl-CoA => 2-Oxocyclohexane-1-carbonyl-CoA. 2-Hydroxycyclohexane-1-carbonyl-CoA + NAD+ <=> 2-Oxocyclohexane-1-carbonyl-CoA + NADH + H+ (R05582, EC 1.1.1.-). Catalysed by 2-hydroxycyclohexanecarboxyl-CoA dehydrogenase: BJN34_28410, BJN34_30055.
* 2-Oxocyclohexane-1-carbonyl-CoA => Pimeloyl-CoA. 2-Oxocyclohexane-1-carbonyl-CoA + H2O <=> Pimeloyl-CoA (R05592, EC 3.1.2.-). Catalysed by 2-ketocyclohexanecarboxyl-CoA hydrolase: BJN34_30050.
* Phthalate => cis-4,5-Dihydroxycyclohexa-1(6),2-diene-1,2-dicarboxylate. Phthalate + Oxygen + NADH + H+ <=> cis-4,5-Dihydroxycyclohexa-1(6),2-diene-1,2-dicarboxylate + NAD+ (R03630, EC 1.14.12.7). Catalysed by phthalate 4,5-dioxygenase: BJN34_28850.
* 4-Methylcatechol => 3-Methyl-cis,cis-hexadienedioate. 4-Methylcatechol + Oxygen <=> 3-Methyl-cis,cis-hexadienedioate (R05299, EC 1.13.11.1). Catalysed by catechol 1,2-dioxygenase: BJN34_08555, BJN34_18150, BJN34_26685.
* 3-Methyl-cis,cis-hexadienedioate <=> 3-Methylmuconolactone (R09229, EC 5.5.1.1). Catalysed by muconate cycloisomerase: BJN34_24340.
* Toluate => cis-1,2-Dihydroxy-4-methylcyclohexa-3,5-diene-1-carboxylate. Toluate + Oxygen + NADPH + H+ <=> cis-1,2-Dihydroxy-4-methylcyclohexa-3,5-diene-1-carboxylate + NADP+ (R05291, EC 1.14.12.-). Catalysed by benzoate/toluate 1,2-dioxygenase subunit alpha: benA; benzoate/toluate 1,2-dioxygenase subunit beta: benB; benzoate/toluate 1,2-dioxygenase reductase component: benC.
* cis-1,2-Dihydroxy-4-methylcyclohexa-3,5-diene-1-carboxylate => 4-Methylcatechol. cis-1,2-Dihydroxy-4-methylcyclohexa-3,5-diene-1-carboxylate + NADP+ <=> 4-Methylcatechol + CO2 + NADPH + H+ (R05293, EC 1.3.1.67). Catalysed by dihydroxycyclohexadiene carboxylate dehydrogenase: benD.
* 3,4-Dihydroxybenzoate => 3-Carboxy-cis,cis-muconate. 3,4-Dihydroxybenzoate + Oxygen <=> 3-Carboxy-cis,cis-muconate (R01631, EC 1.13.11.3). Catalysed by protocatechuate 3,4-dioxygenase, alpha subunit: BJN34_33855; protocatechuate 3,4-dioxygenase, beta subunit: BJN34_33860.
* 3-Carboxy-cis,cis-muconate => 2-Carboxy-2,5-dihydro-5-oxofuran-2-acetate. 2-Carboxy-2,5-dihydro-5-oxofuran-2-acetate <=> 3-Carboxy-cis,cis-muconate (R03307, EC 5.5.1.2). Catalysed by 3-carboxy-cis,cis-muconate cycloisomerase: BJN34_26735, BJN34_33850.
* 2-Carboxy-2,5-dihydro-5-oxofuran-2-acetate => 2-Oxo-2,3-dihydrofuran-5-acetate. 2-Carboxy-2,5-dihydro-5-oxofuran-2-acetate <=> 2-Oxo-2,3-dihydrofuran-5-acetate + CO2 (R03470, EC 4.1.1.44). Catalysed by 4-carboxymuconolactone decarboxylase: BJN34_03255, BJN34_35355; 3-oxoadipate enol-lactonase / 4-carboxymuconolactone decarboxylase: BJN34_33845.
* 4-Hydroxybenzoate => 3,4-Dihydroxybenzoate. 4-Hydroxybenzoate + Oxygen + NADPH + H+ <=> 3,4-Dihydroxybenzoate + NADP+ + H2O (R01298, EC 1.14.13.2). Catalysed by p-hydroxybenzoate 3-monooxygenase: BJN34_33835.
* Benzoate => (1R,6S)-1,6-Dihydroxycyclohexa-2,4-diene-1-carboxylate. Benzoate + NADPH + H+ + Oxygen <=> (1R,6S)-1,6-Dihydroxycyclohexa-2,4-diene-1-carboxylate + NADP+ (R05622, EC 1.14.12.10). Catalysed by benzoate/toluate 1,2-dioxygenase subunit alpha: benA; benzoate/toluate 1,2-dioxygenase subunit beta: benB; benzoate/toluate 1,2-dioxygenase reductase component: benC.
* Toluene => 3-Cresol. Toluene + Oxygen + NADPH + H+ <=> 3-Cresol + NADP+ + H2O (R03562, EC 1.14.13.-). Catalysed by toluene monooxygenase system ferredoxin subunit: BJN34_22335; toluene monooxygenase electron transfer component: BJN34_09360, BJN34_22330.
* 3-Hydroxybenzaldehyde => 3-Hydroxybenzoate. 3-Hydroxybenzaldehyde + NAD+ + H2O <=> 3-Hydroxybenzoate + NADH + H+ (R07667, EC 1.2.1.28). Catalysed by benzaldehyde dehydrogenase (NAD): BJN34_05890.
* Toluene => 4-Cresol. Toluene + NADH + H+ + Oxygen <=> 4-Cresol + NAD+ + H2O (R05666, EC 1.14.13.236). Catalysed by toluene monooxygenase system ferredoxin subunit: BJN34_22335; toluene monooxygenase electron transfer component: BJN34_09360, BJN34_22330.
* Phenol => 4-Hydroxybenzoate. 4-Hydroxybenzoate <=> Phenol + CO2 (R01238, EC 4.1.1.61). Catalysed by flavin prenyltransferase: BJN34_17905.
* epsilon-Caprolactone => 6-Hydroxyhexanoic acid. epsilon-Caprolactone + H2O <=> 6-Hydroxyhexanoic acid (R03751, EC 3.1.1.17). Catalysed by gluconolactonase: BJN34_0270.
* 4-Hydroxyphenylacetate => 3,4-Dihydroxyphenylacetate. 4-Hydroxyphenylacetate + Oxygen + NADH + H+ <=> 3,4-Dihydroxyphenylacetate + NAD+ + H2O (R02698, EC 1.14.14.9). Catalysed by 4-hydroxyphenylacetate 3-monooxygenase: BJN34_24170.
* 3,4-Dihydroxy-9,10-secoandrosta-1,3,5(10)-triene-9,17-dione => 3-Hydroxy-5,9,17-trioxo-4,5:9,10-disecoandrosta-1(10),2-dien-4-oate. 3,4-Dihydroxy-9,10-secoandrosta-1,3,5(10)-triene-9,17-dione + Oxygen <=> 3-Hydroxy-5,9,17-trioxo-4,5:9,10-disecoandrosta-1(10),2-dien-4-oate (R04597, EC 1.13.11.25). Catalysed by 3,4-dihydroxy-9,10-secoandrosta-1,3,5(10)-triene-9,17-dione 4,5-dioxygenase: BJN34_30715.
* 3-Hydroxy-5,9,17-trioxo-4,5:9,10-disecoandrosta-1(10),2-dien-4-oate => 3-[(3aS,4S,7aS)-7a-Methyl-1,5-dioxo-octahydro-1H-inden-4-yl]propanoate. 3-Hydroxy-5,9,17-trioxo-4,5:9,10-disecoandrosta-1(10),2-dien-4-oate + H2O <=> 3-[(3aS,4S,7aS)-7a-Methyl-1,5-dioxo-octahydro-1H-inden-4-yl]propanoate + (2Z,4Z)-2-Hydroxyhexa-2,4-dienoate (R09883, EC 3.7.1.17). Catalysed by 4,5:9,10-diseco-3-hydroxy-5,9,17-trioxoandrosta-1(10),2-diene-4-oate hydrolase: BJN34_30955.
* Ethylbenzene => cis-1,2-Dihydro-3-ethylcatechol. Ethylbenzene + Oxygen + NADH + H+ <=> cis-1,2-Dihydro-3-ethylcatechol + NAD+ (R05440, EC 1.14.12.-). Catalysed by ethylbenzene dioxygenase subunit alpha: BJN34_26390; ethylbenzene dioxygenase ferredoxin component: BJN34_26385.
* 2-Chloromaleylacetate => 2-Maleylacetate. 2-Chloromaleylacetate + NADH <=> 2-Maleylacetate + NAD+ + Cl- (R05355, EC 1.3.1.32). Catalysed by maleylacetate reductase: BJN34_26020, BJN34_28985, BJN34_30315, cbnD (BJN34_37400).
* 3-(3-Hydroxyphenyl)propanoic acid => 3-(2,3-Dihydroxyphenyl)propanoate. 3-(3-Hydroxyphenyl)propanoic acid + Oxygen + NADH + H+ <=> 3-(2,3-Dihydroxyphenyl)propanoate + H2O + NAD+ (R06786, EC 1.14.13.127). Catalysed by 3-(3-hydroxy-phenyl)propionate hydroxylase: BJN34_26025, BJN34_29590.
* Phenylpropanoate => cis-3-(Carboxy-ethyl)-3,5-cyclo-hexadiene-1,2-diol. Phenylpropanoate + Oxygen + NADH + H+ <=> cis-3-(Carboxy-ethyl)-3,5-cyclo-hexadiene-1,2-diol + NAD+ (R06782, EC 1.14.12.19). Catalysed by 3-phenylpropionate/trans-cinnamate dioxygenase ferredoxin reductase component: BJN34_09625, BJN34_15065, BJN34_18160, BJN34_29235, BJN34_29475; 3-phenylpropionate/trans-cinnamate dioxygenase ferredoxin component: BJN34_28140, BJN34_28530, BJN34_29470.
* 1-Methylnaphthalene => cis-1,2-Dihydroxy-1,2-dihydro-8-methylnaphthalene. 1-Methylnaphthalene + Oxygen + NADH + H+ <=> cis-1,2-Dihydroxy-1,2-dihydro-8-methylnaphthalene + NAD+ (R06909, EC 1.14.12.12). Catalysed by naphthalene 1,2-dioxygenase ferredoxin component: BJN34_29230.
* 1-Hydroxymethylnaphthalene => 1-Naphthaldehyde. 1-Hydroxymethylnaphthalene + NAD+ <=> 1-Naphthaldehyde + NADH + H+ (R06917, EC 1.1.1.1). Catalysed by S-(hydroxymethyl)glutathione dehydrogenase / alcohol dehydrogenase: BJN34_27650, BJN34_33010, BJN34_34640; alcohol dehydrogenase, propanol-preferring: BJN34_08860.
* (2-Naphthyl)methanol => 2-Naphthaldehyde. (2-Naphthyl)methanol + NAD+ <=> 2-Naphthaldehyde + NADH + H+ (R06927, EC 1.1.1.1). Catalysed by S-(hydroxymethyl)glutathione dehydrogenase / alcohol dehydrogenase: BJN34_27650, BJN34_33010, BJN34_34640; alcohol dehydrogenase, propanol-preferring: BJN34_08860.
* Nitrobenzene => Catechol. Nitrobenzene + Oxygen + NADH + H+ <=> Catechol + Nitrite + NAD+ (R07706, EC 1.14.12.23). Catalysed by naphthalene 1,2-dioxygenase ferredoxin component: BJN34_29230.
* 2-Bromomaleylacetate => 2-Maleylacetate. 2-Bromomaleylacetate + NADH + H+ <=> 2-Maleylacetate + NAD+ + Bromide (R07781, EC 1.3.1.32). Catalysed by maleylacetate reductase: BJN34_26020, BJN34_28985, BJN34_30315, cbnD.
* 2-Fluorobenzoate => 6-Fluorocyclohexadiene-cis,cis-1,2-diol-1-carboxylate. 2-Fluorobenzoate + NADH + H+ + Oxygen <=> 6-Fluorocyclohexadiene-cis,cis-1,2-diol-1-carboxylate + NAD+ (R08101, EC 1.14.12.10). Catalysed by benzoate/toluate 1,2-dioxygenase subunit alpha: benA; benzoate/toluate 1,2-dioxygenase subunit beta: benB; benzoate/toluate 1,2-dioxygenase reductase component: benC.
* 3-Fluorobenzoate => 5-Fluorocyclohexadiene-cis,cis-1,2-diol-1-carboxylate. 3-Fluorobenzoate + NADH + H+ + Oxygen <=> 5-Fluorocyclohexadiene-cis,cis-1,2-diol-1-carboxylate + NAD+ (R08109, EC 1.14.12.10). Catalysed by benzoate/toluate 1,2-dioxygenase subunit alpha: benA; benzoate/toluate 1,2-dioxygenase subunit beta: benB; benzoate/toluate 1,2-dioxygenase reductase component: benC.
* 5-Fluorocyclohexadiene-cis,cis-1,2-diol-1-carboxylate => 4-Fluorocatechol. 5-Fluorocyclohexadiene-cis,cis-1,2-diol-1-carboxylate + NAD+ <=> 4-Fluorocatechol + NADH + CO2 + H+ (R08112, EC 1.3.1.25). Catalysed by dihydroxycyclohexadiene carboxylate dehydrogenase: benD.
* 4-Fluorobenzoate => 4-Fluorocyclohexadiene-cis,cis-1,2-diol-1-carboxylate. 4-Fluorobenzoate + NADH + H+ + Oxygen <=> 4-Fluorocyclohexadiene-cis,cis-1,2-diol-1-carboxylate + NAD+ (R08110, EC 1.14.12.10). Catalysed by benzoate/toluate 1,2-dioxygenase subunit alpha: benA; benzoate/toluate 1,2-dioxygenase subunit beta: benB; benzoate/toluate 1,2-dioxygenase reductase component: benC.
* 4-Fluorocyclohexadiene-cis,cis-1,2-diol-1-carboxylate => 4-Fluorocatechol. 4-Fluorocyclohexadiene-cis,cis-1,2-diol-1-carboxylate + NAD+ <=> 4-Fluorocatechol + NADH + CO2 + H+ (R08113, EC 1.3.1.25). Catalysed by dihydroxycyclohexadiene carboxylate dehydrogenase: benD.
* 2,4-Dinitrotoluene => 4-Methyl-5-nitrocatechol. 2,4-Dinitrotoluene + NADH + Oxygen + H+ <=> 4-Methyl-5-nitrocatechol + NAD+ + Nitrite (R09233, EC 1.14.12.24). Catalysed by naphthalene 1,2-dioxygenase ferredoxin component: BJN34_29230.

## Modules complete in this genome
* Benzoate degradation, benzoate => catechol / methylbenzoate => methylcatechol (M00551)
* Catechol ortho-cleavage, catechol => 3-oxoadipate (M00568)
